Gut microbiome atlas model msp_0011: Glycine, serine and threonine metabolism
Organism: Bacteroides thetaiotaomicron (metagenomic species pangenome msp_0011)
27 reactions.
The model file names no subsystems; reactions are grouped by the subsystem or pathway that their identifiers have in BiGG, VMH, KEGG or MetaCyc, so a group may be only a fragment of its pathway.

reaction | equation | compartment | EC | gene rule | PMID
rxn00166: D-serine ammonia-lyase | D-Serine => NH3 + Pyruvate | cytosol | 4.3.1.18 | - | -
rxn00274: Succinyl-CoA:glycine C-succinyl-transferase(decarboxylating) | CoA + L-2-Amino-acetoacetate => Acetyl-CoA + Glycine | cytosol | 2.3.1.29, 2.3.1.37 | - | -
rxn00424: L-Serine:glyoxylate aminotransferase | Glyoxalate + L-Serine <=> Glycine + Hydroxypyruvate | cytosol | 2.6.1.45 | - | -
rxn00541: L-Threonine acetaldehyde-lyase | Glycine + Acetaldehyde => L-Threonine | cytosol | 4.1.2.5 | - | -
rxn00692: 5,10-Methylenetetrahydrofolate:glycine hydroxymethyltransferase | H2O + Glycine + 5-10-Methylenetetrahydrofolate <=> L-Serine + Tetrahydrofolate | cytosol | 2.1.2.1 | - | -
rxn00165: L-serine ammonia-lyase | L-Serine => NH3 + Pyruvate | cytosol | 4.2.1.13, 4.3.1.15, 4.3.1.17, 4.3.1.19 | - | -
rxn01964: L-Serine hydro-lyase (adding indoleglycerol-phosphate) | L-Serine + Indoleglycerol phosphate => H2O + L-Tryptophan + Glyceraldehyde3-phosphate | cytosol | 4.2.1.20 | - | -
rxn06044: CDPdiacylglycerol:L-serine 3-O-phosphatidyltransferase | L-Serine + CDP-diacylglycerol => CMP + H+ + ps_BS | cytosol | 2.7.8.8 | - | -
rxn06600: S-aminomethyldihydrolipoylprotein:(6S)-tetrahydrofolate | Tetrahydrofolate + S-Aminomethyldihydrolipoylprotein <=> NH3 + 5-10-Methylenetetrahydrofolate + Dihydrolipolprotein | cytosol | 2.1.2.10 | - | -
rxn06493: dihydrolipoylprotein:NAD+ oxidoreductase | NAD + Dihydrolipolprotein <=> NADH + H+ + Lipoylprotein | cytosol | 1.8.1.4 | - | -
rxn06377: glycine:lipoylprotein oxidoreductase (decarboxylating and | Glycine + H+ + Lipoylprotein => CO2 + S-Aminomethyldihydrolipoylprotein | cytosol | 1.4.4.2 | - | -
rxn01011: D-Glycerate:NADP+ 2-oxidoreductase | NADH + H+ + Hydroxypyruvate => NAD + Glycerate | cytosol | 1.1.1.26, 1.1.1.29, 1.1.1.81 | - | -
rxn01013: D-Glycerate:NADP+ 2-oxidoreductase | NADPH + H+ + Hydroxypyruvate => NADP + Glycerate | cytosol | 1.1.1.79, 1.1.1.81 | - | -
rxn00337: ATP:L-aspartate 4-phosphotransferase | ATP + L-Aspartate + H+ <=> ADP + 4-Phospho-L-aspartate | cytosol | 2.7.2.4 | - | -
rxn01643: L-Aspartate-4-semialdehyde:NADP+ oxidoreductase (phosphorylating) | NADP + Phosphate + L-Aspartate4-semialdehyde <=> NADPH + 4-Phospho-L-aspartate | cytosol | 1.2.1.11 | - | -
rxn00420: L-O-Phosphoserine phosphohydrolase | H2O + phosphoserine => Phosphate + L-Serine + H+ | cytosol | 3.1.3.3 | - | -
rxn00433: Sarcosine:oxygen oxidoreductase (demethylating) | H2O + O2 + Sarcosine => H2O2 + Glycine + Formaldehyde | cytosol | 1.5.3.1 | - | -
rxn00742: L-Cystathionine Lysteine-lyase (deaminating) | H2O + Cystathionine <=> NH3 + L-Cysteine + 2-Oxobutyrate | cytosol | 4.4.1.1 | - | -
rxn01068: L-Threonine:NAD+ oxidoreductase | NADH + H+ + L-2-Amino-acetoacetate => NAD + L-Threonine | cytosol | 1.1.1.103 | - | -
rxn01069: O-Phospho-L-homoserine phospho-lyase (adding water) | H2O + O-Phospho-L-homoserine => Phosphate + H+ + L-Threonine | cytosol | 4.2.3.1, 4.2.99.2 | - | -
rxn01301: L-Homoserine:NAD+ oxidoreductase | NADH + H+ + L-Aspartate4-semialdehyde => NAD + L-Homoserine | cytosol | 1.1.1.3 | - | -
rxn01302: L-Homoserine:NADP+ oxidoreductase | NADPH + H+ + L-Aspartate4-semialdehyde => NADP + L-Homoserine | cytosol | 1.1.1.3 | - | -
rxn04142: L-Allothreonine acetaldehyde-lyase | L-Allothreonine => Glycine + Acetaldehyde | cytosol | 4.1.2.5 | - | -
rxn01101: 3-Phospho-D-glycerate:NAD+ 2-oxidoreductase | NADH + H+ + 3-Phosphonooxypyruvate => NAD + 3-Phosphoglycerate | cytosol | 1.1.1.95 | - | -
rxn02914: 3-Phosphoserine:2-oxoglutarate aminotransferase | 2-Oxoglutarate + phosphoserine <=> L-Glutamate + 3-Phosphonooxypyruvate | cytosol | 2.6.1.52 | - | -
rxn04786: L-2,4-diaminobutyrate:2-oxoglutarate 4-aminotransferase | L-Glutamate + L-Aspartate4-semialdehyde <=> 2-Oxoglutarate + L-2,4-Diaminobutyrate | cytosol | 2.6.1.76 | - | -
rxn07465: L-2,4-diaminobutanoate carboxy-lyase | H+ + L-2,4-Diaminobutyrate => CO2 + 1,3-Propanediamine | cytosol | 4.1.1.86 | - | -